One subsystem of Mus musculus (SchroederLabWSU/ecMMU1868-TPS), a genome-scale metabolic model of Mus musculus: 242 reactions (part 1 of 2).

- Alanyl-Arginyl-Cysteine + 2 Water <-> L-Alanine + L-Arginine + L-Cysteine in the cytoplasm. Metabolism (Formation/Degradation) of AlaArgCys, no gene assigned.
- Alanyl-Arginyl-Glycine + 2 Water <-> L-Alanine + L-Arginine + Glycine in the cytoplasm. Metabolism (Formation/Degradation) of AlaArgGly, no gene assigned.
- Alanyl-Asparaginyl-Leucine + 2 Water <-> L-Alanine + L-Asparagine + L-Leucine in the cytoplasm. Metabolism (Formation/Degradation) of AlaAsnLeu, no gene assigned.
- Alanyl-Glycyl-Lysine + 2 Water <-> L-Alanine + Glycine + L-Lysine in the cytoplasm. Metabolism (Formation/Degradation) of AlaGlyLys, no gene assigned.
- Alanyl-Histidyl-Alanine + 2 Water <-> 2 L-Alanine + L-Histidine in the cytoplasm. Metabolism (Formation/Degradation) of AlaHisAla, no gene assigned.
- Alanyl-Lysine-Threonine + 2 Water <-> L-Alanine + L-Lysine + L-Threonine in the cytoplasm. Metabolism (Formation/Degradation) of AlaLysThr, no gene assigned.
- Arginyl-Alanine-Phenylalanine + 2 Water <-> L-Alanine + L-Arginine + L-Phenylalanine in the cytoplasm. Metabolism (Formation/Degradation) of ArgAlaPhe, no gene assigned.
- Arginyl-Alanyl-Threonine + 2 Water <-> L-Alanine + L-Arginine + L-Threonine in the cytoplasm. Metabolism (Formation/Degradation) of ArgAlaThr, no gene assigned.
- Asparaginyl-Alanyl-Arginine + 2 Water <-> L-Alanine + L-Arginine + L-Aspartate in the cytoplasm. Metabolism (Formation/Degradation) of AspAlaArg, no gene assigned.
- Glutamyl-Tryptophanyl-Alanine + 2 Water <-> L-Alanine + L-Glutamate + L-Tryptophan in the cytoplasm. Metabolism (Formation/Degradation) of GluTrpAla, no gene assigned.
- 2 Water + Histidyl-Glutaminyl-Alanine <-> L-Alanine + L-Glutamine + L-Histidine in the cytoplasm. Metabolism (Formation/Degradation) of HisGlnAla, no gene assigned.
- 2 Water + Histidyl-Lysyl-Alanine <-> L-Alanine + L-Histidine + L-Lysine in the cytoplasm. Metabolism (Formation/Degradation) of HisLysAla, no gene assigned.
- 2 Water + Leucyl-Alanyl-Arginine <-> L-Alanine + L-Arginine + L-Leucine in the cytoplasm. Metabolism (Formation/Degradation) of LeuAlaArg, no gene assigned.
- 2 Water + Phenylalanyl-Lysyl-Alanine <-> L-Alanine + L-Lysine + L-Phenylalanine in the cytoplasm. Metabolism (Formation/Degradation) of PheLysAla, no gene assigned.
- 2 Water + Seryl-Arginyl-Alanine <-> L-Alanine + L-Arginine + L-Serine in the cytoplasm. Metabolism (Formation/Degradation) of SerArgAla, no gene assigned.
- 2 Water + Tryptophanyl-Alanyl-Proline <-> L-Alanine + L-Proline + L-Tryptophan in the cytoplasm. Metabolism (Formation/Degradation) of TrpAlaPro, no gene assigned.
- 2 Water + Tryptophanyl-Arginyl-Alanine <-> L-Alanine + L-Arginine + L-Tryptophan in the cytoplasm. Metabolism (Formation/Degradation) of TrpArgAla, no gene assigned.
- Water + Tyrosyl-Alanine <-> L-Alanine + L-Tyrosine in the cytoplasm. Metabolism (Formation/Degradation) of TyrAla, no gene assigned.
- 2 Water + Tyrosyl-Alaninyl-Phenylalanine <-> L-Alanine + L-Phenylalanine + L-Tyrosine in the cytoplasm. Metabolism (Formation/Degradation) of TyrAlaPhe, no gene assigned.
- Arginyl-Leucyl-Phenylalanine + 2 Water <-> L-Arginine + L-Leucine + L-Phenylalanine in the cytoplasm. Metabolism (Formation/Degradation) of ArgLeuPhe, no gene assigned.
- D-Alanyl-D-Alanine + L-Arginine <-> Arginyl-Alanyl-Alanine + Water in the cytoplasm. Metabolism (Formation/Degradation) of ArgAlaAla, no gene assigned.
- Arginyl-Arginine + Water <-> 2 L-Arginine in the cytoplasm. Metabolism (Formation/Degradation) of ArgArg, no gene assigned.
- Arginyl-Arginyl-Lysine + 2 Water <-> 2 L-Arginine + L-Lysine in the cytoplasm. Metabolism (Formation/Degradation) of ArgArgLys, no gene assigned.
- Arginyl-Arginyl-Metheonine + 2 Water <-> 2 L-Arginine + L-Methionine in the cytoplasm. Metabolism (Formation/Degradation) of ArgArgMet, no gene assigned.
- Arginyl-Cystinyl-Glycine + 2 Water <-> L-Arginine + L-Cysteine + Glycine in the cytoplasm. Metabolism (Formation/Degradation) of ArgCysGly, no gene assigned.
- Arginyl-Cystinyl-Serine + 2 Water <-> L-Arginine + L-Cysteine + L-Serine in the cytoplasm. Metabolism (Formation/Degradation) of ArgCysSer, no gene assigned.
- Arginyl-Glutamyl-Glutamate + 2 Water <-> L-Arginine + 2 L-Glutamate in the cytoplasm. Metabolism (Formation/Degradation) of ArgGluGlu, no gene assigned.
- Arginyl-Glutamyl-Proline + 2 Water <-> L-Arginine + L-Glutamate + L-Proline in the cytoplasm. Metabolism (Formation/Degradation) of ArgGluPro, no gene assigned.
- L-Arginine + Glycyl-Glycine <-> Arginyl-Glycyl-Glycine + Water in the cytoplasm. Metabolism (Formation/Degradation) of ArgGlyGly, no gene assigned.
- Arginyl-Histidyl-Threonine + 2 Water <-> L-Arginine + L-Histidine + L-Threonine in the cytoplasm. Metabolism (Formation/Degradation) of ArgHisThr, no gene assigned.
- Arginyl-Lysyl-Aspartate + 2 Water <-> L-Arginine + L-Aspartate + L-Lysine in the cytoplasm. Metabolism (Formation/Degradation) of ArgLysAsp, no gene assigned.
- Arginyl-Phenylalanine-Arginine + 2 Water <-> 2 L-Arginine + L-Phenylalanine in the cytoplasm. Metabolism (Formation/Degradation) of ArgPheArg, no gene assigned.
- Arginyl-Prolyl-Methionine + 2 Water <-> L-Arginine + L-Methionine + L-Proline in the cytoplasm. Metabolism (Formation/Degradation) of ArgProMet, no gene assigned.
- Arginyl-Prolyl-Threonine + 2 Water <-> L-Arginine + L-Proline + L-Threonine in the cytoplasm. Metabolism (Formation/Degradation) of ArgProThr, no gene assigned.
- Arginyl-Seryl-Serine + 2 Water <-> L-Arginine + 2 L-Serine in the cytoplasm. Metabolism (Formation/Degradation) of ArgSerSer, no gene assigned.
- Argtyrval + 2 Water <-> L-Arginine + L-Tyrosine + L-Valine in the cytoplasm. Metabolism (Formation/Degradation) of ArgtyrVal, no gene assigned.
- Arginyl-Valyl-Cysteine + 2 Water <-> L-Arginine + L-Cysteine + L-Valine in the cytoplasm. Metabolism (Formation/Degradation) of ArgValCys, no gene assigned.
- Arginyl-Valyl-Tryptophan + 2 Water <-> L-Arginine + L-Tryptophan + L-Valine in the cytoplasm. Metabolism (Formation/Degradation) of ArgValTrp, no gene assigned.
- Asparaginyl-Asparaginyl-Arginine + 2 Water <-> L-Arginine + 2 L-Asparagine in the cytoplasm. Metabolism (Formation/Degradation) of AsnAsnArg, no gene assigned.
- Glutaminyl-Arginyl-Leucine + 2 Water <-> L-Arginine + L-Glutamate + L-Leucine in the cytoplasm. Metabolism (Formation/Degradation) of GluArgLeu, no gene assigned.
- 2 Water + Histidyl-Arginyl-Cysteine <-> L-Arginine + L-Cysteine + L-Histidine in the cytoplasm. Metabolism (Formation/Degradation) of HisArgCys, no gene assigned.
- 2 Water + Histidyl-Arginyl-Serine <-> L-Arginine + L-Histidine + L-Serine in the cytoplasm. Metabolism (Formation/Degradation) of HisArgSer, no gene assigned.
- 2 Water + Histidyl-Phenylalanyl-Arginine <-> L-Arginine + L-Histidine + L-Phenylalanine in the cytoplasm. Metabolism (Formation/Degradation) of HisPheArg, no gene assigned.
- 2 Water + Isoleucyl-Arginyl-Isoleucine <-> L-Arginine + 2 L-Isoleucine in the cytoplasm. Metabolism (Formation/Degradation) of IleArgIle, no gene assigned.
- 2 Water + Isolecyl-Glycyl-Arginine <-> L-Arginine + Glycine + L-Isoleucine in the cytoplasm. Metabolism (Formation/Degradation) of IleGlyArg, no gene assigned.
- 2 Water + Isolecyl-Seryl-Arginine <-> L-Arginine + L-Isoleucine + L-Serine in the cytoplasm. Metabolism (Formation/Degradation) of IleSerArg, no gene assigned.
- 2 Water + Leucyl-Prolyl-Arginine <-> L-Arginine + L-Leucine + L-Proline in the cytoplasm. Metabolism (Formation/Degradation) of LeuProArg, no gene assigned.
- 2 Water + Leucyl-Tryptophanyl-Arginine <-> L-Arginine + L-Leucine + L-Tryptophan in the cytoplasm. Metabolism (Formation/Degradation) of LeuTrpArg, no gene assigned.
- 2 Water + Proton + Lysyl-Arginyl-Leucine <-> L-Arginine + L-Leucine + L-Lysine in the cytoplasm. Metabolism (Formation/Degradation) of LysArgLeu, no gene assigned.
- 2 Water + Lysyl-Tryptophanyl-Arginine <-> L-Arginine + L-Lysine + L-Tryptophan in the cytoplasm. Metabolism (Formation/Degradation) of LysTrpArg, no gene assigned.
- 2 Water + Methionyl-Arginyl-Leucine <-> L-Arginine + L-Leucine + L-Methionine in the cytoplasm. Metabolism (Formation/Degradation) of MetArgLeu, no gene assigned.
- 2 Water + Methionyl-Glycyl-Arginine <-> L-Arginine + Glycine + L-Methionine in the cytoplasm. Metabolism (Formation/Degradation) of MetGlyArg, no gene assigned.
- 2 Water + Methionyl-Phenylalanyl-Arginine <-> L-Arginine + L-Methionine + L-Phenylalanine in the cytoplasm. Metabolism (Formation/Degradation) of MetPheArg, no gene assigned.
- 2 Water + Phenylalanyl-Prolyl-Arginine <-> L-Arginine + L-Phenylalanine + L-Proline in the cytoplasm. Metabolism (Formation/Degradation) of PheProArg, no gene assigned.
- 2 Water + Prolyl-Arginyl-Aspartate <-> L-Arginine + L-Aspartate + L-Proline in the cytoplasm. Metabolism (Formation/Degradation) of ProArgAsp, no gene assigned.
- 2 Water + Prolyl-Arginyl-Cysteine <-> L-Arginine + L-Cysteine + L-Proline in the cytoplasm. Metabolism (Formation/Degradation) of ProArgCys, no gene assigned.
- 2 Water + Prolyl-Leucyl-Arginine <-> L-Arginine + L-Leucine + L-Proline in the cytoplasm. Metabolism (Formation/Degradation) of ProLeuArg, no gene assigned.
- 2 Water + Prolyl-Prolyl-Arginine <-> L-Arginine + 2 L-Proline in the cytoplasm. Metabolism (Formation/Degradation) of ProProArg, no gene assigned.
- 2 Water + Seryl-Arginyl-Tryptophan <-> L-Arginine + L-Serine + L-Tryptophan in the cytoplasm. Metabolism (Formation/Degradation) of SerArgTrp, no gene assigned.
- 2 Water + Seryl-Cysteinyl-Arginine <-> L-Arginine + L-Cysteine + L-Serine in the cytoplasm. Metabolism (Formation/Degradation) of SerCysArg, no gene assigned.
- 2 Water + Threonyl-Arginyl-Tyrosine <-> L-Arginine + L-Threonine + L-Tyrosine in the cytoplasm. Metabolism (Formation/Degradation) of ThrArgtyr, no gene assigned.
- 2 Water + Threonyl-Isoleucyl-Arginine <-> L-Arginine + L-Isoleucine + L-Threonine in the cytoplasm. Metabolism (Formation/Degradation) of ThrIleArg, no gene assigned.
- 2 Water + Threonyl-Methionyl-Arginine <-> L-Arginine + L-Methionine + L-Threonine in the cytoplasm. Metabolism (Formation/Degradation) of ThrMetArg, no gene assigned.
- 2 Water + Threonyl-Phenylalanyl-Arginine <-> L-Arginine + L-Phenylalanine + L-Threonine in the cytoplasm. Metabolism (Formation/Degradation) of ThrPheArg, no gene assigned.
- 2 Water + Threonyl-Seryl-Arginine <-> L-Arginine + L-Serine + L-Threonine in the cytoplasm. Metabolism (Formation/Degradation) of ThrSerArg, no gene assigned.
- 2 Water + Threonyl-Threonyl-Arginine <-> L-Arginine + 2 L-Threonine in the cytoplasm. Metabolism (Formation/Degradation) of ThrThrArg, no gene assigned.
- 2 Water + Tryptophanyl-Methionyl-Arginine <-> L-Arginine + L-Methionine + L-Tryptophan in the cytoplasm. Metabolism (Formation/Degradation) of TrpMetArg, no gene assigned.
- 2 Water + Tyrosyl-Arginyl-Glutamate <-> L-Arginine + L-Glutamate + L-Tyrosine in the cytoplasm. Metabolism (Formation/Degradation) of TyrArgGlu, no gene assigned.
- 2 Water + Tyrosyl-Arginyl-Serine <-> L-Arginine + L-Serine + L-Tyrosine in the cytoplasm. Metabolism (Formation/Degradation) of TyrArgSer, no gene assigned.
- 2 Water + Tyrosyl-Aspartyl-Arginine <-> L-Arginine + L-Aspartate + L-Tyrosine in the cytoplasm. Metabolism (Formation/Degradation) of TyrAspArg, no gene assigned.
- 2 Water + Tyrosyl-Leucyl-Arginine <-> L-Arginine + L-Leucine + L-Tyrosine in the cytoplasm. Metabolism (Formation/Degradation) of TyrLeuArg, no gene assigned.
- 2 Water + Valyl-Arginyl-Glycine <-> L-Arginine + Glycine + L-Valine in the cytoplasm. Metabolism (Formation/Degradation) of ValArgGly, no gene assigned.
- 2 Water + Valyl-Phenylalanyl-Arginine <-> L-Arginine + L-Phenylalanine + L-Valine in the cytoplasm. Metabolism (Formation/Degradation) of ValPheArg, no gene assigned.
- 2 Water + Valyl-Seryl-Arginine <-> L-Arginine + L-Serine + L-Valine in the cytoplasm. Metabolism (Formation/Degradation) of ValSerArg, no gene assigned.
- Cystyl-Seryl-Methionine + 2 Water <-> L-Cysteine + L-Methionine + L-Serine in the cytoplasm. Metabolism (Formation/Degradation) of CysSerMet, no gene assigned.
- Asparaginyl-Cysteinyl-Cysteine + 2 Water <-> L-Asparagine + 2 L-Cysteine in the cytoplasm. Metabolism (Formation/Degradation) of AsnCysCys, no gene assigned.
- Asparaginyl-Methionyl-Proline + 2 Water <-> L-Asparagine + L-Methionine + L-Proline in the cytoplasm. Metabolism (Formation/Degradation) of AsnMetPro, no gene assigned.
- Asparaginyl-Phenylalanyl-Aspartate + 2 Water <-> L-Asparagine + L-Aspartate + L-Phenylalanine in the cytoplasm. Metabolism (Formation/Degradation) of AsnPheAsp, no gene assigned.
- Asparaginyl-Phenylalanyl-Cysteine + 2 Water <-> L-Asparagine + L-Cysteine + L-Phenylalanine in the cytoplasm. Metabolism (Formation/Degradation) of AsnPheCys, no gene assigned.
- Asparaginyl-Tyrosyl-Glycine + 2 Water <-> L-Asparagine + Glycine + L-Tyrosine in the cytoplasm. Metabolism (Formation/Degradation) of AsntyrGly, no gene assigned.
- Asparaginyl-Tyrosyl-Phenylalanine + 2 Water <-> L-Asparagine + L-Phenylalanine + L-Tyrosine in the cytoplasm. Metabolism (Formation/Degradation) of AsntyrPhe, no gene assigned.
- Asparaginyl-Tyrosyl-Threonine + 2 Water <-> L-Asparagine + L-Threonine + L-Tyrosine in the cytoplasm. Metabolism (Formation/Degradation) of AsntyrThr, no gene assigned.
- Aspartyl-Asparaginyl-Glutamate + 2 Water <-> L-Asparagine + L-Aspartate + L-Glutamate in the cytoplasm. Metabolism (Formation/Degradation) of AspAsnGlu, no gene assigned.
- Aspartyl-Valyl-Asparagine + 2 Water <-> L-Asparagine + L-Aspartate + L-Valine in the cytoplasm. Metabolism (Formation/Degradation) of AspValAsn, no gene assigned.
- Cystyl-Asparaginyl-Methionine + 2 Water <-> L-Asparagine + L-Cysteine + L-Methionine in the cytoplasm. Metabolism (Formation/Degradation) of CysAsnMet, no gene assigned.
- Cystyl-Tyrosyl-Asparagine + 2 Water <-> L-Asparagine + L-Cysteine + L-Tyrosine in the cytoplasm. Metabolism (Formation/Degradation) of CystyrAsn, no gene assigned.
- Glutaminyl-Asparaginyl-Glutamine + 2 Water <-> L-Asparagine + 2 L-Glutamine in the cytoplasm. Metabolism (Formation/Degradation) of GlnAsnGln, no gene assigned.
- Glutaminyl-Asparaginyl-Leucine + 2 Water <-> L-Asparagine + L-Glutamate + L-Leucine in the cytoplasm. Metabolism (Formation/Degradation) of GluAsnLeu, no gene assigned.
- Glycyl-Histidyl-Asparagine + 2 Water <-> L-Asparagine + Glycine + L-Histidine in the cytoplasm. Metabolism (Formation/Degradation) of GlyHisAsn, no gene assigned.
- 2 Water + Isoleucyl-Asparaginyl-Histidine <-> L-Asparagine + L-Histidine + L-Isoleucine in the cytoplasm. Metabolism (Formation/Degradation) of IleAsnHis, no gene assigned.
- 2 Water + Leucyl-Asparaginyl-Aspartate <-> L-Asparagine + L-Aspartate + L-Leucine in the cytoplasm. Metabolism (Formation/Degradation) of LeuAsnAsp, no gene assigned.
- 2 Water + Methionyl-Asparaginyl-Tyrosine <-> L-Asparagine + L-Methionine + L-Tyrosine in the cytoplasm. Metabolism (Formation/Degradation) of MetAsntyr, no gene assigned.
- 2 Water + Phenylalanyl-Asparaginyl-Methionine <-> L-Asparagine + L-Methionine + L-Phenylalanine in the cytoplasm. Metabolism (Formation/Degradation) of PheAsnMet, no gene assigned.
- 2 Water + Phenylalanyl-Phenylalaninyl-Asparagine <-> L-Asparagine + 2 L-Phenylalanine in the cytoplasm. Metabolism (Formation/Degradation) of PhePheAsn, no gene assigned.
- 2 Water + Prolyl-Asparaginyl-Cysteine <-> L-Asparagine + L-Cysteine + L-Proline in the cytoplasm. Metabolism (Formation/Degradation) of ProAsnCys, no gene assigned.
- 2 Water + Threonyl-Asparaginyl-Tyrosine <-> L-Asparagine + L-Threonine + L-Tyrosine in the cytoplasm. Metabolism (Formation/Degradation) of ThrAsntyr, no gene assigned.
- 2 Water + Valyl-Histidyl-Asparagine <-> L-Asparagine + L-Histidine + L-Valine in the cytoplasm. Metabolism (Formation/Degradation) of ValHisAsn, no gene assigned.
- Aspartyl-Histidyl-Cysteine + 2 Water <-> L-Aspartate + L-Cysteine + L-Histidine in the cytoplasm. Metabolism (Formation/Degradation) of AspHisCys, no gene assigned.
- Aspartyl-Glutamate + Water <-> L-Aspartate + L-Glutamate in the cytoplasm. Metabolism (Formation/Degradation) of AspGlu, no gene assigned.
- Aspartyl-Glutamyl-Proline + 2 Water <-> L-Aspartate + L-Glutamate + L-Proline in the cytoplasm. Metabolism (Formation/Degradation) of AspGluPro, no gene assigned.
- Aspartyl-Glutamyl-Tryptophan + 2 Water <-> L-Aspartate + L-Glutamate + L-Tryptophan in the cytoplasm. Metabolism (Formation/Degradation) of AspGluTrp, no gene assigned.
- Aspartyl-Histidyl-Proline + 2 Water <-> L-Aspartate + L-Histidine + L-Proline in the cytoplasm. Metabolism (Formation/Degradation) of AspHisPro, no gene assigned.
- Aspartyl-Lysyl-Glutamate + 2 Water <-> L-Aspartate + L-Glutamate + L-Lysine in the cytoplasm. Metabolism (Formation/Degradation) of AspLysGlu, no gene assigned.
- Aspartyl-Lysyl-Histidine + 2 Water <-> L-Aspartate + L-Histidine + L-Lysine in the cytoplasm. Metabolism (Formation/Degradation) of AspLysHis, no gene assigned.
- Aspartyl-Methionyl-Aspartate + 2 Water <-> 2 L-Aspartate + L-Methionine in the cytoplasm. Metabolism (Formation/Degradation) of AspMetAsp, no gene assigned.
- Aspartyl-Prolyl-Lysine + 2 Water <-> L-Aspartate + L-Lysine + L-Proline in the cytoplasm. Metabolism (Formation/Degradation) of AspProLys, no gene assigned.
- Cystyl-Aspartyl-Phenylalanine + 2 Water <-> L-Aspartate + L-Cysteine + L-Phenylalanine in the cytoplasm. Metabolism (Formation/Degradation) of CysAspPhe, no gene assigned.
- Water + Histidyl-Aspartate <-> L-Aspartate + L-Histidine in the cytoplasm. Metabolism (Formation/Degradation) of HisAsp, no gene assigned.
- Water + Isolecyl-Aspartate <-> L-Aspartate + L-Isoleucine in the cytoplasm. Metabolism (Formation/Degradation) of IleAsp, no gene assigned.
- 2 Water + Leucyl-Aspartyl-Lysine <-> L-Aspartate + L-Leucine + L-Lysine in the cytoplasm. Metabolism (Formation/Degradation) of LeuAspLys, no gene assigned.
- Water + Phenylalanyl-Aspartate <-> L-Aspartate + L-Phenylalanine in the cytoplasm. Metabolism (Formation/Degradation) of PheAsp, no gene assigned.
- 2 Water + Phenylalanyl-Leucyl-Aspartate <-> L-Aspartate + L-Leucine + L-Phenylalanine in the cytoplasm. Metabolism (Formation/Degradation) of PheLeuAsp, no gene assigned.
- 2 Water + Tryptophanyl-Aspartyl-Aspartate <-> 2 L-Aspartate + L-Tryptophan in the cytoplasm. Metabolism (Formation/Degradation) of TrpAspAsp, no gene assigned.
- 2 Water + Tryptophanyl-Valyl-Aspartate <-> L-Aspartate + L-Tryptophan + L-Valine in the cytoplasm. Metabolism (Formation/Degradation) of TrpValAsp, no gene assigned.
- 2 Water + Tryptophanyl-Glycyl-Aspartate <-> L-Aspartate + Glycine + L-Tryptophan in the cytoplasm. Metabolism (Formation/Degradation) of TrpGlyAsp, no gene assigned.
- Glycyl-Histidyl-Lysine + 2 Water <-> Glycine + L-Histidine + L-Lysine in the cytoplasm. Metabolism (Formation/Degradation) of GlyHisLys, no gene assigned.
- Glycyl-Lysyl-Cysteine + 2 Water <-> L-Cysteine + Glycine + L-Lysine in the cytoplasm. Metabolism (Formation/Degradation) of GlyLysCys, no gene assigned.
- Cystyl-Cysteine + Water <-> 2 L-Cysteine in the cytoplasm. Metabolism (Formation/Degradation) of CysCys, no gene assigned.
- Cystyl-Glutaminyl-Methionine + 2 Water <-> L-Cysteine + L-Glutamine + L-Methionine in the cytoplasm. Metabolism (Formation/Degradation) of CysGlnMet, no gene assigned.
- Cystyl-Glutamyl-Histidine + 2 Water <-> L-Cysteine + L-Glutamate + L-Histidine in the cytoplasm. Metabolism (Formation/Degradation) of CysGluHis, no gene assigned.
- Cystyl-Glutamyl-Tryptophan + 2 Water <-> L-Cysteine + L-Glutamate + L-Tryptophan in the cytoplasm. Metabolism (Formation/Degradation) of CysGluTrp, no gene assigned.

Subsystem: Peptide metabolism